Beta oxidation of unsaturated fatty acids (n-7) (mitochondrial) in Homo sapiens
Subsystem of blankName (saracardoso/Metabolic_Models), a genome-scale metabolic model of Homo sapiens. It holds 17 reactions and 14 genes.

reaction | equation | compartment | EC | gene rule | PMID
MAR03240 | (13Z)-eicosenoyl-CoA + FAD => FADH2 + trans,cis-2,13-eicosadienoyl-CoA | mitochondria | 1.3.8.7, 1.3.8.8, 1.3.8.9, 1.3.99.- | ACADVL or ACADL or ACADM or ACAD9 | -
MAR03241 | H2O + trans,cis-2,13-eicosadienoyl-CoA => 3(S)-hydroxy-13-cis-eicosenoyl-CoA | mitochondria | 4.2.1.17 | HADHA and EHHADH and ECHS1 | -
MAR03242 | 3(S)-hydroxy-13-cis-eicosenoyl-CoA + NAD+ => 3-oxo-13-cis-eicosenoyl-CoA + H+ + NADH | mitochondria | 1.1.1.35, 1.1.1.211 | HSD17B10 and HADHA and HADH | -
MAR03243 | 3-oxo-13-cis-eicosenoyl-CoA + CoA => acetyl-CoA + cis-vaccenoyl-CoA | mitochondria | 2.3.1.16, 1.1.1.211 | HADHA and HADHB and ACAA2 | -
MAR03244 | cis-vaccenoyl-CoA + FAD => FADH2 + trans,cis-octadeca-2,11-dienoyl-CoA | mitochondria | 1.3.8.7, 1.3.8.8, 1.3.8.9, 1.3.99.- | ACADVL or ACADL or ACADM or ACAD9 | -
MAR03245 | H2O + trans,cis-octadeca-2,11-dienoyl-CoA => (S)-3-hydroxy-11-cis-octadecenoyl-CoA | mitochondria | 4.2.1.17 | HADHA and EHHADH and ECHS1 | -
MAR03246 | (S)-3-hydroxy-11-cis-octadecenoyl-CoA + NAD+ => 3-oxo-11-cis-octadecenoyl-CoA + H+ + NADH | mitochondria | 1.1.1.35, 1.1.1.211 | HSD17B10 and HADHA and HADH | -
MAR03247 | 3-oxo-11-cis-octadecenoyl-CoA + CoA => acetyl-CoA + palmitoleoyl-CoA | mitochondria | 2.3.1.16, 1.1.1.211 | HADHA and HADHB and ACAA2 | -
MAR03250 | FAD + palmitoleoyl-CoA => FADH2 + trans,cis-hexadeca-2,9-dienoyl-CoA | mitochondria | 1.3.8.7, 1.3.8.8, 1.3.8.9, 1.3.99.- | ACADVL or ACADL or ACADM or ACAD9 | 1047780, 8973539, 11135616
MAR03252 | H2O + trans,cis-hexadeca-2,9-dienoyl-CoA => (S)-3-hydroxypalmitoleoyl-CoA | mitochondria | 4.2.1.17 | HADHA and EHHADH and ECHS1 | 9920399, 10407780, 9568246, 7923814
MAR03254 | (S)-3-hydroxypalmitoleoyl-CoA + NAD+ => 3-oxopalmitoleoyl-CoA + H+ + NADH | mitochondria | 1.1.1.35, 1.1.1.211 | HSD17B10 and HADHA and HADH | 7923814, 8319713, 11427448, 9920399
MAR03256 | 3-oxopalmitoleoyl-CoA + CoA => (7Z)-tetradecenoyl-CoA + acetyl-CoA | mitochondria | 2.3.1.16, 1.1.1.211 | HADHA and HADHB and ACAA2 | 7923814, 9920399, 9568246
MAR03258 | (7Z)-tetradecenoyl-CoA + FAD => FADH2 + trans,cis-myristo-2,7-dienoyl-CoA | mitochondria | 1.3.8.7, 1.3.8.8, 1.3.8.9, 1.3.99.- | ACADVL or ACADL or ACADM or ACAD9 | 1047780, 8973539, 11135616
MAR03260 | H2O + trans,cis-myristo-2,7-dienoyl-CoA => cis-(3S)-hydroxytetradec-7-enoyl-CoA | mitochondria | 4.2.1.17 | HADHA and EHHADH and ECHS1 | 9568246, 7923814, 9920399, 10407780
MAR03262 | cis-(3S)-hydroxytetradec-7-enoyl-CoA + NAD+ => 3-oxomyrist-7-enoyl-CoA + H+ + NADH | mitochondria | 1.1.1.35, 1.1.1.211 | HSD17B10 and HADHA and HADH | 8319713, 11427448, 9920399, 7923814
MAR03264 | 3-oxomyrist-7-enoyl-CoA + CoA => (5Z)-dodecenoyl-CoA + acetyl-CoA | mitochondria | 2.3.1.16, 1.1.1.211 | HADHA and HADHB and ACAA2 | 9920399, 9568246, 7923814
MAR03272 | (2E)-dodecenoyl-CoA <=> (5Z)-dodecenoyl-CoA | mitochondria | 5.3.3.8, 5.3.3.- | ECH1 or ECI1 or ECI2 | 8486162

Genes: ACADVL, ACADL, ACADM, ACAD9, HADHA, EHHADH, ECHS1, HSD17B10, HADH, HADHB, ACAA2, ECH1, ECI1, ECI2